sboModelWorkspacePreProteins (franciscozorrilla/Chalmers-iGEM2018): Autophagy - other
Organism: an organism or community that the file does not name
8 reactions and 2 genes.

1. phosphatidylinositol 3-kinase (1-16:0, 2-16:1), vacuolar membrane, EC 2.7.1.137, 2.7.11.1
   1-phosphatidyl-1D-myo-inositol (1-16:0, 2-16:1) + ATP => H+ + ADP + 1-phosphatidyl-1D-myo-inositol 3-phosphate (1-16:0, 2-16:1)  (vacuolar membrane)
   Genes: KQC45509.1 and KQC42336.1
   Note: Reaction included by getModelFromHomology

2. phosphatidylinositol 3-kinase (1-16:1, 2-16:1), vacuolar membrane, EC 2.7.1.137, 2.7.11.1
   ATP + 1-phosphatidyl-1D-myo-inositol (1-16:1, 2-16:1) => H+ + ADP + 1-phosphatidyl-1D-myo-inositol 3-phosphate (1-16:1, 2-16:1)  (vacuolar membrane)
   Genes: KQC45509.1 and KQC42336.1
   Note: Reaction included by getModelFromHomology

3. phosphatidylinositol 3-kinase (1-18:0, 2-16:1), vacuolar membrane, EC 2.7.1.137, 2.7.11.1
   ATP + 1-phosphatidyl-1D-myo-inositol (1-18:0, 2-16:1) => H+ + ADP + 1-phosphatidyl-1D-myo-inositol 3-phosphate (1-18:0, 2-16:1)  (vacuolar membrane)
   Genes: KQC45509.1 and KQC42336.1
   Note: Reaction included by getModelFromHomology

4. phosphatidylinositol 3-kinase (1-18:1, 2-16:1), vacuolar membrane, EC 2.7.1.137, 2.7.11.1
   ATP + 1-phosphatidyl-1D-myo-inositol (1-18:1, 2-16:1) => H+ + ADP + 1-phosphatidyl-1D-myo-inositol 3-phosphate (1-18:1, 2-16:1)  (vacuolar membrane)
   Genes: KQC45509.1 and KQC42336.1
   Note: Reaction included by getModelFromHomology

5. phosphatidylinositol 3-kinase (1-16:0, 2-18:1), vacuolar membrane, EC 2.7.1.137, 2.7.11.1
   ATP + 1-phosphatidyl-1D-myo-inositol (1-16:0, 2-18:1) => H+ + ADP + 1-phosphatidyl-1D-myo-inositol 3-phosphate (1-16:0, 2-18:1)  (vacuolar membrane)
   Genes: KQC45509.1 and KQC42336.1
   Note: Reaction included by getModelFromHomology

6. phosphatidylinositol 3-kinase (1-16:1, 2-18:1), vacuolar membrane, EC 2.7.1.137, 2.7.11.1
   ATP + 1-phosphatidyl-1D-myo-inositol (1-16:1, 2-18:1) => H+ + ADP + 1-phosphatidyl-1D-myo-inositol 3-phosphate (1-16:1, 2-18:1)  (vacuolar membrane)
   Genes: KQC45509.1 and KQC42336.1
   Note: Reaction included by getModelFromHomology

7. phosphatidylinositol 3-kinase (1-18:0, 2-18:1), vacuolar membrane, EC 2.7.1.137, 2.7.11.1
   ATP + 1-phosphatidyl-1D-myo-inositol (1-18:0, 2-18:1) => H+ + ADP + 1-phosphatidyl-1D-myo-inositol 3-phosphate (1-18:0, 2-18:1)  (vacuolar membrane)
   Genes: KQC45509.1 and KQC42336.1
   Note: Reaction included by getModelFromHomology

8. phosphatidylinositol 3-kinase (1-18:1, 2-18:1), vacuolar membrane, EC 2.7.1.137, 2.7.11.1
   ATP + 1-phosphatidyl-1D-myo-inositol (1-18:1, 2-18:1) => H+ + ADP + 1-phosphatidyl-1D-myo-inositol 3-phosphate (1-18:1, 2-18:1)  (vacuolar membrane)
   Genes: KQC45509.1 and KQC42336.1
   Note: Reaction included by getModelFromHomology

Genes: KQC45509.1, KQC42336.1